Pyruvate metabolism in Anaplasma phagocytophilum str. Webster
Subsystem of 1359162.3 (emmamglass/PATHGENN), a genome-scale metabolic model of Anaplasma phagocytophilum str. Webster. It holds 3 reactions and 3 genes.
The model file names no subsystems; reactions are grouped by the subsystem or pathway that their identifiers have in BiGG, VMH, KEGG or MetaCyc, so a group may be only a fragment of its pathway.
The model names genes by KEGG entries, such as aph:APH_0042. These are probably homologs, not this organism's own genes.

- L-Malate + NADP ⇌ NADPH + CO2 + Pyruvate in the cytosol. Malate Dehydrogenase (Oxaloacetate Decarboxylating) (Nadp+) (EC 1.1.1.40), encoded by aph:APH_0042.
- ATP + Phosphate + Pyruvate → Phosphoenolpyruvate + PPi + AMP + 2 H+ in the cytosol. Ppdk (EC 2.7.9.1), encoded by aph:APH_0185.
- (R)-S-Lactoylglutathione + H2O ⇌ GSH + D-Lactate + H+ in the cytosol. Glyoxalase Ii (EC 3.1.2.6), encoded by haxi:HAALTHF_35130n.

Genes: aph:APH_0042, haxi:HAALTHF_35130n, aph:APH_0185